# Integrated stress response (ISR) signaling pathway - Shewanella baltica BA175
KEGG pathway sbb04156
Organism: Shewanella baltica BA175 (Prokaryotes > Bacteria > other Gammaproteobacteria > Shewanella)
Projected from a reference pathway through KEGG orthologs, so not all of it need apply to this organism.
Class: Cellular Processes > Cell growth and death

## Genes
* Sbal175_1780: Chaperone protein htpG [K04079]
* Sbal175_R0031: tRNA-Met [K14230]
* Sbal175_R0035: tRNA-Met [K14230]
* Sbal175_R0039: tRNA-Met [K14230]
* Sbal175_R0074: tRNA-Met [K14230]
* Sbal175_R0075: tRNA-Met [K14230]
* Sbal175_R0076: tRNA-Met [K14230]
* Sbal175_R0077: tRNA-Met [K14230]
* Sbal175_R0078: tRNA-Met [K14230]
* Sbal175_R0079: tRNA-Met [K14230]
* Sbal175_R0116: tRNA-Met [K14230]
* Sbal175_1049: chaperone protein DnaK [K04043]
* Sbal175_0733: 60 kDa chaperonin [K04077; EC 5.6.1.7]
